AGORA2 Campylobacter coli 80352: Flavonoid, isoflavonoid, and polyphenol metabolism
Organism: Campylobacter coli 80352
15 reactions and 9 genes.

- gamma-Coniceine + NADPH <=> Coniine + NADP+ in the cytosol. Gamma-Coniceine reductase, encoded by FOC43_RS00105.
- Caffeoyl-CoA + Pelargonidin 3,5-di-beta-D-glucoside <=> CoA + H+ + Pelargonidin 3-glucoside 5-caffeoylglucoside in the cytosol. hydroxycinnamoyl-CoA:anthocyanidin 3,5-diglucoside 5-O-glucoside-6-O-hydroxycinnamoyltransferase, encoded by CCO14_RS08655.
- Caffeoyl-CoA + Delphinidin 3,5-diglucoside <=> CoA + Delphinidin 3-glucoside 5-caffoyl-glucoside + H+ in the cytosol. hydroxycinnamoyl-CoA:anthocyanidin 3,5-diglucoside 5-O-glucoside-6-O-hydroxycinnamoyltransferase, encoded by CCO14_RS08655.
- 4-coumaroyl-CoA(4-) + Pelargonidin 3,5-di-beta-D-glucoside <=> Pelargonidin 3-O-beta-D-glucoside 5-O-(6-coumaroyl-beta-D-glucoside) + CoA in the cytosol. hydroxycinnamoyl-CoA:anthocyanidin 3,5-diglucoside 5-O-glucoside-6-O-hydroxycinnamoyltransferase, encoded by CCO14_RS08655.
- 4-coumaroyl-CoA(4-) + Delphinidin 3,5-diglucoside <=> Delphinidin 3-O-beta-D-glucoside 5-O-(6-coumaroyl-beta-D-glucoside) + CoA in the cytosol. hydroxycinnamoyl-CoA:anthocyanidin 3,5-diglucoside 5-O-glucoside-6-O-hydroxycinnamoyltransferase, encoded by CCO14_RS08655.
- Caffeoyl-CoA + Cyanin <=> Cyanidin 3-glucoside 5-caffeoylglucoside + CoA + H+ in the cytosol. hydroxycinnamoyl-CoA:anthocyanidin 3,5-diglucoside 5-O-glucoside-6-O-hydroxycinnamoyltransferase, encoded by CCO14_RS08655.
- 4-coumaroyl-CoA(4-) + Cyanin <=> Cyanidin 3-O-beta-D-glucoside 5-O-(6-coumaroyl-beta-D-glucoside) + CoA in the cytosol. hydroxycinnamoyl-CoA:anthocyanidin 3,5-diglucoside 5-O-glucoside-6-O-hydroxycinnamoyltransferase, encoded by CCO14_RS08655.
- anthranilate + Malonyl-CoA <=> CoA + N-Malonylanthranilate in the cytosol. Malonyl-CoA:anthranilate N-malonyltransferase, encoded by CCO14_RS00550.
- 16-Methoxy-2,3-dihydro-3-hydroxytabersonine + S-Adenosyl-L-methionine <=> S-Adenosyl-L-homocysteine + Deacetoxyvindoline + H+ in the cytosol. S-adenosyl-L-methionine:16-methoxy-2,3-dihydro-3-hydroxytabersonine N-methyltransferase, encoded by CCO14_RS06570 or WP_002783229.1.
- S-Adenosyl-L-methionine + Apigenin <=> Acacetin + S-Adenosyl-L-homocysteine + H+ in the cytosol. S-Adenosyl-L-methionine:5,7,4-trihydroxyflavone 4-O-methyltransferase, encoded by CCO14_RS05680.
- NAD+ + (R)-Mandelate <=> Benzoylformate + H+ + NADH in the cytosol. (R)-mandelate:NAD+ 2-oxidoreductase, encoded by WP_002783302.1 or CCO14_RS05930.
- H2O + NAD+ + (R)-(+)-Citronellal <=> Citronellate + 2 H+ + NADH in the cytosol. (R)-(+)-Citronellal:NAD+ Oxidoreductase, encoded by WP_002783302.1 or CCO14_RS05930.
- H2O + NAD+ + (S)-3,7-Dimethyloct-6-enal <=> Citronellate + 2 H+ + NADH in the cytosol. (S)-(-)-Citronellal:NAD+ Oxidoreductase, encoded by WP_002783302.1 or CCO14_RS05930.
- Violaxanthin <=> Neoxanthin in the cytosol. violaxanthin-neoxanthin isomerase (epoxide-opening), encoded by WP_002781790.1.
- 9-cis-Neoxanthin <=> 9-cis-Violaxanthin in the cytosol. violaxanthin-neoxanthin isomerase (epoxide-opening), encoded by WP_002781790.1.